Riboflavin metabolism in Mycobacterium sinensis
Subsystem of KBase model GCF_000214155.1, a genome-scale metabolic model of Mycobacterium sinensis. It holds 9 reactions and 6 genes.
The model file names no subsystems; reactions are grouped by the subsystem or pathway that their identifiers have in BiGG, VMH, KEGG or MetaCyc, so a group may be only a fragment of its pathway.

1. D-ribulose 5-phosphate formate-lyase (L-3,4-dihydroxybutan-2-one 4-phosphate-forming) (rxn05040_c0), EC 4.1.99.12
   D-Ribulose5-phosphate -> Formate + H+ + 3-4-dihydroxy-2-butanone4-phosphate  (cytosol)
   Genes: JDM601_RS11495 and JDM601_RS21395

2. 5-amino-6-(D-ribitylamino)uracil butanedionetransferase (rxn03080_c0), EC 2.5.1.78
   4--1-D-Ribitylamino-5-aminouracil + 3-4-dihydroxy-2-butanone4-phosphate <-> 2 H2O + Phosphate + H+ + 6-7-Dimethyl-8--1-D-ribityllumazine  (cytosol)
   Genes: JDM601_RS11490

3. 6,7-Dimethyl-8-(1-D-ribityl)lumazine:6,7-dimethyl-8-(1-D-ribityl)lumazine 2,3-butanediyltransferase (rxn00048_c0), EC 2.5.1.9
   H+ + 2 6-7-Dimethyl-8--1-D-ribityllumazine -> Riboflavin + 4--1-D-Ribitylamino-5-aminouracil  (cytosol)
   Genes: JDM601_RS11500

4. ATP:riboflavin 5'-phosphotransferase (rxn00392_c0), EC 2.7.1.26
   ATP + Riboflavin <-> ADP + FMN + H+  (cytosol)
   Genes: JDM601_RS12770

5. ATP:FMN adenylyltransferase (rxn00122_c0), EC 2.7.7.2
   ATP + FMN -> PPi + FAD  (cytosol)
   Genes: JDM601_RS12770

6. GTP 7,8-8,9-dihydrolase (diphosphate-forming) (rxn00300_c0), EC 3.5.4.25
   3 H2O + GTP -> PPi + Formate + 3 H+ + 2,5-Diamino-6-(5'-phosphoribosylamino)-4-pyrimidineone  (cytosol)
   Genes: JDM601_RS11495 and JDM601_RS21395

7. 2,5-Diamino-6-hydroxy-4-(5-phosphoribosylamino)-pyrimidine 2-aminohydrolase (rxn02475_c0), EC 3.5.4.26
   H2O + H+ + 2,5-Diamino-6-(5'-phosphoribosylamino)-4-pyrimidineone -> NH3 + 5-Amino-6--5-phosphoribosylaminouracil  (cytosol)
   Genes: JDM601_RS11515

8. 5-amino-6-(5-phosphoribitylamino)uracil:NADP+ 1'-oxidoreductase (rxn02474_c0), EC 1.1.1.193
   NADP + 5-Amino-6--5-phosphoribitylaminouracil <-> NADPH + H+ + 5-Amino-6--5-phosphoribosylaminouracil  (cytosol)
   Genes: JDM601_RS11515

9. pyrimidine phosphatase (rxn05039_c0), EC 3.1.3.-, 3.1.3.104
   H2O + 5-Amino-6--5-phosphoribitylaminouracil -> Phosphate + 4--1-D-Ribitylamino-5-aminouracil  (cytosol)